One subsystem of SRR9205691.asm1 (Gibbons-Lab/2021_microbiome_course_data), a genome-scale metabolic model of an organism or community that the file does not name: 107 reactions and 55 genes.
The model file names no subsystems; reactions are grouped by the subsystem or pathway that their identifiers have in BiGG, VMH, KEGG or MetaCyc, so a group may be only a fragment of its pathway.

- 3 methylbutanoic acid [cytosol] + H+ [cytosol] <-> 3 methylbutanoic acid [extracellular space] + H+ [extracellular space]. 3 methylbutanoic acid transport H symport, no gene assigned.
- Trans 4 Hydroxy L proline [extracellular space] <-> Trans 4 Hydroxy L proline [cytosol]. Trans-4-Hydroxy-L-proline transport (transport mechanism unknown - evidence from biolog data), no gene assigned.
- N-Acetyl-D-glucosamine [extracellular space] + Phosphoenolpyruvate [cytosol] -> N-Acetyl-D-glucosamine 6-phosphate [cytosol] + Pyruvate [cytosol]. N-Acetyl-D-glucosamine transport via PEP:Pyr PTS, encoded by k141_26_62.
- D-Galactose [extracellular space] + Phosphoenolpyruvate [cytosol] <-> D-Galactose 6-phosphate [cytosol] + Pyruvate [cytosol]. Galactose transport via PTS, encoded by k141_26_62.
- L-Alanine [extracellular space] + ATP [cytosol] + H2O [cytosol] -> ADP [cytosol] + L-Alanine [cytosol] + H+ [cytosol] + Phosphate [cytosol]. L-alanine transport via ABC system, encoded by k141_11_19 or k141_24_183 or k141_25_28.
- Arbutin 6-phosphate [extracellular space] <-> Arbutin 6-phosphate [cytosol]. ARBT6Pt, no gene assigned.
- Arbutin [extracellular space] + Phosphoenolpyruvate [cytosol] -> Arbutin 6-phosphate [cytosol] + Pyruvate [cytosol]. Arbutin transport via PEPPyr PTS, encoded by k141_26_62.
- L-Arabinose [extracellular space] + H+ [extracellular space] -> L-Arabinose [cytosol] + H+ [cytosol]. L-arabinose transport via proton symport, encoded by k141_45_205.
- L-Aspartate [extracellular space] + ATP [cytosol] + H2O [cytosol] -> ADP [cytosol] + L-Aspartate [cytosol] + H+ [cytosol] + Phosphate [cytosol]. L-aspartate transport via ABC system (EC 3.6.3.21), encoded by k141_24_183 or k141_25_28 or k141_50_161.
- ATP [cytosol] + Calcium [cytosol] + H2O [cytosol] -> ADP [cytosol] + Calcium [extracellular space] + H+ [cytosol] + Phosphate [cytosol]. Calcium efflux  via ABC system (EC 3.6.3.8), encoded by k141_1_181.
- ATP [cytosol] + Cadmium [cytosol] + H2O [cytosol] -> ADP [cytosol] + Cadmium [extracellular space] + H+ [cytosol] + Phosphate [cytosol]. Cadmium transport out via ABC system (EC 3.6.3.3, 3.6.3.46), encoded by k141_45_198 or k141_45_93.
- Cadmium [cytosol] + H+ [extracellular space] + Potassium [extracellular space] -> Cadmium [extracellular space] + H+ [cytosol] + Potassium [cytosol]. Cadminum transport out via antiport, encoded by k141_45_34.
- ATP [cytosol] + Choline [extracellular space] + H2O [cytosol] -> ADP [cytosol] + Choline [cytosol] + H+ [cytosol] + Phosphate [cytosol]. Choline transport via ABC system, encoded by k141_24_114 or k141_28_79.
- ATP [cytosol] + L-Cysteine [extracellular space] + H2O [cytosol] -> ADP [cytosol] + L-Cysteine [cytosol] + H+ [cytosol] + Phosphate [cytosol]. L-cysteine transport via ABC system (EC 3.6.3.21), encoded by k141_24_183 or k141_25_28 or k141_31_202.
- Chloride [extracellular space] <-> Chloride [cytosol]. Major Facilitator(MFS) TCDB:2.A.1.14.6, encoded by k141_28_144.
- D-Alanine [extracellular space] + H+ [extracellular space] -> D-Alanine [cytosol] + H+ [cytosol]. D-alanine transport via proton symport, encoded by k141_45_233.
- Dodecanoate (n-C12:0) [periplasm] + H+ [periplasm] -> Dodecanoate (n-C12:0) [cytosol] + H+ [cytosol]. Dodecanoate transport via proton symport, no gene assigned.
- Dihydroxyacetone [extracellular space] <-> Dihydroxyacetone [cytosol]. Dihydroxyacetone transport via facilitated diffusion, encoded by k141_68_77.
- Diacetyl [cytosol] <-> Diacetyl [extracellular space]. Diacetyl diffusion, no gene assigned.
- H+ [extracellular space] + D-Serine [extracellular space] -> H+ [cytosol] + D-Serine [cytosol]. D-serine transport via proton symport, encoded by k141_45_233.
- Ethanolamine [extracellular space] + H+ [extracellular space] -> Ethanolamine [cytosol] + H+ [cytosol]. Ethanolamine transport inout via proton symport, no gene assigned.
- ATP [cytosol] + Fe2+ [extracellular space] + H2O [cytosol] -> ADP [cytosol] + Fe2+ [cytosol] + H+ [cytosol] + Phosphate [cytosol]. Iron (II) transport via ABC system, encoded by k141_26_44 or k141_58_12.
- ATP [cytosol] + Iron (Fe3+) [extracellular space] + H2O [cytosol] -> ADP [cytosol] + Iron (Fe3+) [cytosol] + H+ [cytosol] + Phosphate [cytosol]. Iron (III) transport via ABC system (EC 3.6.3.30), encoded by k141_45_88 or k141_58_12 or k141_58_13 or k141_68_202 or (k141_11_19 and k141_24_183) or (k141_58_12 and k141_58_13) or (k141_58_13 and k141_68_202).
- ATP [cytosol] + 2 Citrate [extracellular space] + Iron (Fe3+) [extracellular space] + H2O [cytosol] -> ADP [cytosol] + 2 Citrate [cytosol] + Iron (Fe3+) [cytosol] + H+ [cytosol] + Phosphate [cytosol]. Iron  III  dicitrate transport via ABC system, encoded by k141_58_13 or k141_58_57 or (k141_45_88 and k141_58_13).
- Formate [extracellular space] + H+ [extracellular space] -> Formate [cytosol] + H+ [cytosol]. Formate transport in via proton symport, encoded by k141_31_169.
- D-Fructose [extracellular space] + Phosphoenolpyruvate [cytosol] -> D-Fructose 1-phosphate [cytosol] + Pyruvate [cytosol]. D-fructose transport via PEP:Pyr PTS, encoded by k141_26_62.
- D-Fructose [periplasm] + H+ [periplasm] -> D-Fructose [cytosol] + H+ [cytosol]. D-fructose transport in via proton symport (periplasm), encoded by k141_45_205.
- Galactitol [extracellular space] + Phosphoenolpyruvate [cytosol] -> Galactitol 1-phosphate [cytosol] + Pyruvate [cytosol]. Galactitol transport via PEP:Pyr PTS, encoded by k141_26_62.
- D-Galacturonate [extracellular space] <-> D-Galacturonate [cytosol]. D-Galacturonate transport (transport mechanism unknown - evidence from biolog data), no gene assigned.
- D-Galacturonate [extracellular space] + H+ [extracellular space] -> D-Galacturonate [cytosol] + H+ [cytosol]. D-galacturonate transport via proton symport, reversible, encoded by k141_68_17.
- D-Galactose [extracellular space] + H+ [extracellular space] -> D-Galactose [cytosol] + H+ [cytosol]. D galactose transport in via proton symport, encoded by k141_45_205 or k141_47_19.
- D-Glucosamine [extracellular space] + Phosphoenolpyruvate [cytosol] -> D-Glucosamine 6-phosphate [cytosol] + Pyruvate [cytosol]. D-glucosamine transport via PEP:Pyr PTS, encoded by k141_26_62.
- D-Glucuronate [extracellular space] + H+ [extracellular space] -> D-Glucuronate [cytosol] + H+ [cytosol]. D-glucuronate transport via proton symport, reversible, encoded by k141_68_148 or k141_68_17.
- D-Glucose [extracellular space] + Phosphoenolpyruvate [cytosol] -> D-Glucose 6-phosphate [cytosol] + Pyruvate [cytosol]. D-glucose transport via PEP:Pyr PTS, encoded by k141_26_62.
- ATP [cytosol] + L-Glutamine [extracellular space] + H2O [cytosol] -> ADP [cytosol] + L-Glutamine [cytosol] + H+ [cytosol] + Phosphate [cytosol]. L-glutamine transport via ABC system (EC 3.6.3.21), encoded by k141_24_183 or k141_25_28 or k141_31_202 or k141_38_45 or k141_50_161.
- ATP [cytosol] + Beta-1,3/1,4-glucan (Barley, n=6, Glc beta1->3,4 Glc) [extracellular space] + H2O [cytosol] -> ADP [cytosol] + Beta-1,3/1,4-glucan (Barley, n=6, Glc beta1->3,4 Glc) [cytosol] + H+ [cytosol] + Phosphate [cytosol]. Glucan transport via ATP transporter, no gene assigned.
- ATP [cytosol] + Beta-1,3/1,4-glucan (Barley, n=4, Glc beta1->3,4 Glc) [extracellular space] + H2O [cytosol] -> ADP [cytosol] + Beta-1,3/1,4-glucan (Barley, n=4, Glc beta1->3,4 Glc) [cytosol] + H+ [cytosol] + Phosphate [cytosol]. Glucan transport via ATP transporter, no gene assigned.
- ATP [cytosol] + L-Glutamate [extracellular space] + H2O [cytosol] -> ADP [cytosol] + L-Glutamate [cytosol] + H+ [cytosol] + Phosphate [cytosol]. L-glutamate transport via ABC system (EC 3.6.3.21), encoded by k141_24_183 or k141_25_28 or k141_50_161.
- Glycerol 3-phosphate [extracellular space] + H+ [extracellular space] -> Glycerol 3-phosphate [cytosol] + H+ [cytosol]. Glycerol 3 phosphate transport in via proton symport, encoded by k141_28_71.
- ATP [cytosol] + Glycine betaine [extracellular space] + H2O [cytosol] -> ADP [cytosol] + Glycine betaine [cytosol] + H+ [cytosol] + Phosphate [cytosol]. Glycine betaine transport via ABC system, encoded by k141_11_19 or k141_24_114 or k141_28_79 or k141_45_88.
- Glycerol 3-phosphate [extracellular space] + Phosphate [cytosol] -> Glycerol 3-phosphate [cytosol] + Phosphate [extracellular space]. Glycerol-3-phosphate : phosphate antiporter, encoded by k141_28_71.
- ATP [cytosol] + Glycine [periplasm] + H2O [cytosol] -> ADP [cytosol] + Glycine [cytosol] + H+ [cytosol] + Phosphate [cytosol]. Glycine transport via ABC system, encoded by k141_11_19 or k141_50_161.
- ATP [cytosol] + Reduced glutathione [extracellular space] + H2O [cytosol] -> ADP [cytosol] + Reduced glutathione [cytosol] + H+ [cytosol] + Phosphate [cytosol]. Glutathione transport, encoded by k141_31_202 or k141_50_161.
- Hydrogen sulfide [cytosol] <-> Hydrogen sulfide [extracellular space]. H2s transport (diffusion), spontaneous (no gene).
- H+ [periplasm] + Hexadecanoate (n-C16:0) [periplasm] -> H+ [cytosol] + Hexadecanoate (n-C16:0) [cytosol]. Hexadecanoate transport via proton symport, no gene assigned.
- ATP [cytosol] + H2O [cytosol] + L-Histidine [extracellular space] -> ADP [cytosol] + H+ [cytosol] + L-Histidine [cytosol] + Phosphate [cytosol]. L-histidine transport via ABC system (EC 3.6.3.21), encoded by k141_24_183 or k141_25_28 or k141_28_75.
- ATP [cytosol] + H2O [cytosol] + L-Isoleucine [extracellular space] -> ADP [cytosol] + H+ [cytosol] + L-Isoleucine [cytosol] + Phosphate [cytosol]. L-isoleucine transport via ABC system, encoded by k141_11_19 or k141_24_183 or k141_25_28.
- Myo-Inositol [extracellular space] <-> Myo-Inositol [cytosol]. Myo-Inositol transport (transport mechanism unknown - evidence from biolog data), no gene assigned.
- ATP [cytosol] + H2O [cytosol] + Myo-Inositol [extracellular space] -> ADP [cytosol] + H+ [cytosol] + Myo-Inositol [cytosol] + Phosphate [cytosol]. Inositol transport in via ABC transport, encoded by k141_24_183.
- H+ [extracellular space] + Myo-Inositol [extracellular space] -> H+ [cytosol] + Myo-Inositol [cytosol]. Inositol transport in via proton symport, encoded by k141_45_205.
- ATP [cytosol] + H2O [cytosol] + Potassium [extracellular space] -> ADP [cytosol] + H+ [cytosol] + Potassium [cytosol] + Phosphate [cytosol]. Potassium ABC transporter (EC 3.6.3.10, 3.6.3.12), encoded by k141_45_197 or k141_45_198 or (k141_45_197 and k141_45_198) or (k141_45_197 and k141_45_198 and k141_45_199).
- ATP [cytosol] + H2O [cytosol] + L-Leucine [extracellular space] -> ADP [cytosol] + H+ [cytosol] + L-Leucine [cytosol] + Phosphate [cytosol]. L-leucine transport via ABC system, encoded by k141_11_19 or k141_24_183 or k141_25_28.
- L-Leucine [periplasm] + Sodium [periplasm] <-> L-Leucine [cytosol] + Sodium [cytosol]. L-leucine transport in via sodium symport, no gene assigned.
- ATP [cytosol] + H2O [cytosol] + Laminaribiose [extracellular space] -> ADP [cytosol] + H+ [cytosol] + Laminaribiose [cytosol] + Phosphate [cytosol]. Laminoribiose transport via ABC-transporter, no gene assigned.
- Maltose [extracellular space] + Phosphoenolpyruvate [cytosol] -> Maltose 6'-phosphate [cytosol] + Pyruvate [cytosol]. Maltose transport via PEP:Pyr PTS, encoded by k141_26_62.
- 2 H+ [extracellular space] + L-Lactate [cytosol] + L-Malate [extracellular space] + Sodium [cytosol] -> 2 H+ [cytosol] + L-Lactate [extracellular space] + L-Malate [cytosol] + Sodium [extracellular space]. Malate HNa lactate antiporter, encoded by k141_1_110.
- ATP [cytosol] + H2O [cytosol] + Mannotriose (beta-1,4) [extracellular space] -> ADP [cytosol] + H+ [cytosol] + Mannotriose (beta-1,4) [cytosol] + Phosphate [cytosol]. Mannotriose transport via ABC transporter, no gene assigned.
- D-Mannose [extracellular space] + Phosphoenolpyruvate [cytosol] -> D-Mannose 6-phosphate [cytosol] + Pyruvate [cytosol]. D-mannose transport via PEP:Pyr PTS, encoded by k141_26_62.
- ATP [cytosol] + H2O [cytosol] + D-Methionine [extracellular space] -> ADP [cytosol] + H+ [cytosol] + D-Methionine [cytosol] + Phosphate [cytosol]. D-methionine transport via ABC system, encoded by k141_31_202 or k141_38_45 or k141_50_161.
- ATP [cytosol] + H2O [cytosol] + L Methionine S oxide [extracellular space] -> ADP [cytosol] + H+ [cytosol] + L Methionine S oxide [cytosol] + Phosphate [cytosol]. L methionine S oxide transport via ABC system, encoded by k141_31_202 or k141_38_45.
- ATP [cytosol] + H2O [cytosol] + L-Methionine [extracellular space] -> ADP [cytosol] + H+ [cytosol] + L-Methionine [cytosol] + Phosphate [cytosol]. L-methionine transport via ABC system, encoded by k141_24_183 or k141_25_28 or k141_31_202 or k141_38_45 or k141_50_161.
- Magnesium [cytosol] <-> Magnesium [extracellular space]. Magnesium transport in/out via permease (no H+), encoded by k141_11_86 or k141_24_157 or k141_60_209.
- D-Mannitol [extracellular space] + Phosphoenolpyruvate [cytosol] -> D-Mannitol 1-phosphate [cytosol] + Pyruvate [cytosol]. Mannitol transport via PEP:Pyr PTS, encoded by k141_26_60 or (k141_26_60 and k141_26_62).
- ATP [cytosol] + H2O [cytosol] + Methanesulfonate [extracellular space] -> ADP [cytosol] + H+ [cytosol] + Methanesulfonate [cytosol] + Phosphate [cytosol]. Methanesulfonate transport via ABC system, encoded by k141_68_46.
- 4 H+ [cytosol] + Sodium [cytosol] + NADH [cytosol] + Ubiquinone-8 [cytosol] -> 3 H+ [periplasm] + Sodium [periplasm] + NAD+ [cytosol] + Ubiquinol-8 [cytosol]. NADH: quinone oxidoreductas, NQR-type, encoded by k141_31_47 and k141_31_48 and k141_31_49 and k141_31_51.
- 2 H+ [extracellular space] + Sodium [cytosol] -> 2 H+ [cytosol] + Sodium [extracellular space]. Sodium proton antiporter (H:NA is 2), encoded by k141_28_19 or k141_53_3 or (k141_1_110 and k141_28_19).
- H+ [periplasm] + Octadecanoate (n-C18:0) [periplasm] -> H+ [cytosol] + Octadecanoate (n-C18:0) [cytosol]. Octadecanoate transport via proton symport, no gene assigned.
- H+ [periplasm] + Octadecenoate (n-C18:1) [periplasm] -> H+ [cytosol] + Octadecenoate (n-C18:1) [cytosol]. Octadecenoate transport via proton symport, no gene assigned.
- Oxalate [extracellular space] <-> Oxalate [cytosol]. OXAt_1, no gene assigned.
- H2O [cytosol] + Sodium [cytosol] + Diphosphate [cytosol] -> H+ [cytosol] + Sodium [extracellular space] + 2 Phosphate [cytosol]. Inorganic diphosphatase (sodium translocation), encoded by k141_31_46.
- Propanoyl phosphate [extracellular space] <-> Propanoyl phosphate [cytosol]. Propanoyl phosphate transport (transport mechanism unknown - evidence from biolog data), no gene assigned.
- ATP [cytosol] + H2O [cytosol] + L-Proline [extracellular space] -> ADP [cytosol] + H+ [cytosol] + Phosphate [cytosol] + L-Proline [cytosol]. L-proline transport via ABC system, encoded by k141_11_19 or k141_24_183 or k141_25_28 or k141_28_79 or k141_45_88.
- ATP [cytosol] + H2O [cytosol] + Putrescine [extracellular space] -> ADP [cytosol] + H+ [cytosol] + Phosphate [cytosol] + Putrescine [cytosol]. Putrescine transport via ABC system (EC 3.6.3.31), encoded by k141_26_34 or k141_28_79 or k141_31_202 or k141_31_79.
- H+ [extracellular space] + Raffinose [extracellular space] -> H+ [cytosol] + Raffinose [cytosol]. Raffinose transport in via proton symport, no gene assigned.
- ATP [cytosol] + H2O [cytosol] + L-Serine [periplasm] -> ADP [cytosol] + H+ [cytosol] + Phosphate [cytosol] + L-Serine [cytosol]. L-serine transport via ABC system (periplasm), encoded by k141_11_19.
- ATP [cytosol] + H2O [cytosol] + Iron bound extracellular staphyloferrin A [extracellular space] -> ADP [cytosol] + Fe2+ [cytosol] + H+ [cytosol] + Phosphate [cytosol] + Staphyloferrin A [cytosol]. Siderophore Mediated Iron Acquisition: Staphyloferrin B transport via ABC, encoded by k141_58_12.
- ATP [cytosol] + H2O [cytosol] + Staphyloferrin A [cytosol] -> ADP [cytosol] + H+ [cytosol] + Phosphate [cytosol] + Staphyloferrin A [extracellular space]. Siderophore Mediated Iron Acquisition: Staphyloferrin A export, encoded by k141_58_12.
- H+ [extracellular space] + Sulfate [extracellular space] -> H+ [cytosol] + Sulfate [cytosol]. Sulfate transport in via proton symport, encoded by k141_28_6.
- ATP [cytosol] + H2O [cytosol] + Spermidine [extracellular space] -> ADP [cytosol] + H+ [cytosol] + Phosphate [cytosol] + Spermidine [cytosol]. Spermidine transport via ABC system (EC 3.6.3.31), encoded by k141_31_202 or k141_31_79.
- Phosphoenolpyruvate [cytosol] + Sucrose [extracellular space] -> Pyruvate [cytosol] + Sucrose 6-phosphate [cytosol]. Sucrose transport via PEP:Pyr PTS, encoded by k141_26_62.
- ATP [cytosol] + H2O [cytosol] + Sulfate [extracellular space] -> ADP [cytosol] + H+ [cytosol] + Phosphate [cytosol] + Sulfate [cytosol]. Sulfate transport via ABC system (EC 3.6.3.25), encoded by k141_25_28 or k141_28_6 or k141_31_202 or (k141_25_28 and k141_28_6).
- D-tartrate [extracellular space] <-> D-tartrate [cytosol]. D-tartrate transport (transport mechanism unknown - evidence from biolog data), no gene assigned.
- ATP [cytosol] + H2O [cytosol] + Thiamin [extracellular space] -> ADP [cytosol] + H+ [cytosol] + Phosphate [cytosol] + Thiamin [cytosol]. Thiamine transport via ABC system, encoded by k141_68_179.
- Phosphoenolpyruvate [cytosol] + Trehalose [extracellular space] -> Pyruvate [cytosol] + Alpha,alpha'-Trehalose 6-phosphate [cytosol]. Trehalose transport via PEP:Pyr PTS (EC 2.7.1.69), encoded by k141_26_62.
- ATP [cytosol] + H2O [cytosol] + Thiosulfate [extracellular space] -> ADP [cytosol] + H+ [cytosol] + Phosphate [cytosol] + Thiosulfate [cytosol]. Thiosulfate transport via ABC system (EC 3.6.3.25), encoded by k141_25_28 and k141_28_6.
- ATP [cytosol] + H2O [cytosol] + L-Valine [extracellular space] -> ADP [cytosol] + H+ [cytosol] + Phosphate [cytosol] + L-Valine [cytosol]. L-valine transport via ABC system, encoded by k141_11_19 or k141_24_183 or k141_25_28.
- ATP [cytosol] + H2O [cytosol] + Xylotriose [extracellular space] -> ADP [cytosol] + H+ [cytosol] + Phosphate [cytosol] + Xylotriose [cytosol]. Xylotriose ABC transport, no gene assigned.
- ATP [cytosol] + H2O [cytosol] + Xylan (4 backbone units, 1 glcur side chain) [extracellular space] -> ADP [cytosol] + H+ [cytosol] + Phosphate [cytosol] + Xylan (4 backbone units, 1 glcur side chain) [cytosol]. Oligo-xylan ABC transport, no gene assigned.
- ATP [cytosol] + H2O [cytosol] + Xylobiose [extracellular space] -> ADP [cytosol] + H+ [cytosol] + Phosphate [cytosol] + Xylobiose [cytosol]. Xylobiose ABC transport, no gene assigned.
- ATP [cytosol] + H2O [cytosol] + D-Xylose [extracellular space] -> ADP [cytosol] + H+ [cytosol] + Phosphate [cytosol] + D-Xylose [cytosol]. D-xylose transport via ABC system, encoded by k141_38_45.
- H+ [extracellular space] + D-Xylose [extracellular space] -> H+ [cytosol] + D-Xylose [cytosol]. D-xylose transport in via proton symport, encoded by k141_45_205 or k141_47_19.
- Folate [extracellular space] -> Folate [cytosol]. Facilitated diffusion, no gene assigned.
- R Acetoin [extracellular space] + ATP [cytosol] + H2O [cytosol] -> R Acetoin [cytosol] + ADP [cytosol] + H+ [cytosol] + Phosphate [cytosol]. Acetoin transport via ABC system, encoded by k141_24_183 or (k141_24_183 and k141_45_88 and k141_50_163).
- R Acetoin [cytosol] + ATP [cytosol] + H2O [cytosol] -> R Acetoin [extracellular space] + ADP [cytosol] + H+ [cytosol] + Phosphate [cytosol]. Acetoin efflux  via ABC system, encoded by k141_24_183 and k141_45_88 and k141_50_163.
- Co2+ [cytosol] <-> Co2+ [extracellular space]. Cobalt (Co+2) transport via diffusion (extracellular to cytoplasm), encoded by k141_24_157 or k141_60_209.
- ATP [cytosol] + Co2+ [extracellular space] + H2O [cytosol] -> ADP [cytosol] + Co2+ [cytosol] + H+ [cytosol] + Phosphate [cytosol]. Cobalt transport via ABC system, encoded by k141_68_46.
- ATP [cytosol] + Copper [extracellular space] + H2O [cytosol] -> ADP [cytosol] + Copper [cytosol] + H+ [cytosol] + Phosphate [cytosol]. Copper transport via ABC system (EC 3.6.3.4), encoded by k141_45_198.
- ATP [cytosol] + Copper [cytosol] + H2O [cytosol] -> ADP [cytosol] + Copper [extracellular space] + H+ [cytosol] + Phosphate [cytosol]. Copper export via ATPase (EC 3.6.3.4), encoded by k141_45_198 or k141_45_93 or (k141_45_198 and k141_45_93).
- ATP [cytosol] + H2O [cytosol] + Manganese [extracellular space] -> ADP [cytosol] + H+ [cytosol] + Manganese [cytosol] + Phosphate [cytosol]. Manganese transport via ABC system (EC 3.6.3.35), encoded by k141_68_202 or k141_68_236 or (k141_31_79 and k141_68_142) or (k141_31_78 and k141_31_79 and k141_68_142).
- 2 H+ [extracellular space] + Manganese [cytosol] -> 2 H+ [cytosol] + Manganese [extracellular space]. Mn2t, encoded by k141_33_17.
- H+ [extracellular space] + Manganese [extracellular space] -> H+ [cytosol] + Manganese [cytosol]. Manganese transport in via proton symport, encoded by k141_33_17.
- ATP [cytosol] + H2O [cytosol] + Molybdate [extracellular space] -> ADP [cytosol] + H+ [cytosol] + Molybdate [cytosol] + Phosphate [cytosol]. Molybdate transport via ABC system (EC 3.6.3.29), encoded by k141_25_28 or k141_33_10 or k141_45_272.
- ATP [cytosol] + H2O [cytosol] + Molybdate [cytosol] -> ADP [cytosol] + H+ [cytosol] + Molybdate [extracellular space] + Phosphate [cytosol]. T06232b (EC 3.6.3.29), encoded by k141_33_10.
- ATP [cytosol] + H2O [cytosol] + Nickel [extracellular space] -> ADP [cytosol] + H+ [cytosol] + Nickel [cytosol] + Phosphate [cytosol]. Nickel transport via ABC system (EC 3.6.3.24), encoded by k141_50_161.
- Nickel [cytosol] <-> Nickel [extracellular space]. Nickel transport in/out via permease(noH+), encoded by k141_24_157.
- H+ [extracellular space] + Potassium [extracellular space] + Zinc [cytosol] -> H+ [cytosol] + Potassium [cytosol] + Zinc [extracellular space]. Zinc transport out via antiport, encoded by k141_45_34.
- ATP [cytosol] + H2O [cytosol] + Zinc [extracellular space] -> ADP [cytosol] + H+ [cytosol] + Phosphate [cytosol] + Zinc [cytosol]. Zinc transport via ABC system (EC 3.6.3.5), encoded by k141_68_142 or k141_68_202 or (k141_68_142 and k141_68_202) or (k141_31_78 and k141_31_79 and k141_68_142).

Subsystem: Transport